One subsystem of SRR9205540.asm1 (Gibbons-Lab/2021_microbiome_course_data), a genome-scale metabolic model of an organism or community that the file does not name: 16 reactions and 21 genes.
The model file names no subsystems; reactions are grouped by the subsystem or pathway that their identifiers have in BiGG, VMH, KEGG or MetaCyc, so a group may be only a fragment of its pathway.

reaction | equation | compartment | EC | gene rule | PMID
Aspartate kinase | L-Aspartate + ATP <-> 4-Phospho-L-aspartate + ADP | cytosol | 2.7.2.4 | k141_17_128 or k141_44_330 | -
Aspartate-semialdehyde dehydrogenase | L-Aspartate 4-semialdehyde + NADP+ + Phosphate <-> 4-Phospho-L-aspartate + H+ + NADPH | cytosol | 1.2.1.11 | k141_44_341 | -
L-allo-threonine dehydrogenase | L-Allo-threonine + NADP+ <-> L-2-Amino-3-oxobutanoate + H+ + NADPH | cytosol | 1.1.1.381 | k141_42_401 | -
Homoserine dehydrogenase (NADPH) | L-Homoserine + NADP+ <-> L-Aspartate 4-semialdehyde + H+ + NADPH | cytosol | 1.1.1.3 | k141_17_128 or k141_44_330 | -
Dihydrodipicolinate synthase | L-Aspartate 4-semialdehyde + Pyruvate -> 2,3-Dihydrodipicolinate + 2 H2O + H+ | cytosol | - | k141_32_161 | -
Dihydrodipicolinate reductase (NADPH) | 2,3-Dihydrodipicolinate + H+ + NADPH -> NADP+ + 2,3,4,5-Tetrahydrodipicolinate | cytosol | 1.3.1.26 | k141_17_177 | -
Tetrahydrodipicolinate succinylase | H2O + Succinyl-CoA + 2,3,4,5-Tetrahydrodipicolinate -> CoA + N-Succinyl-2-L-amino-6-oxoheptanedioate | cytosol | 2.3.1.117 | k141_44_328 or k141_49_18 | -
Succinyldiaminopimelate transaminase | 2-Oxoglutarate + N-Succinyl-LL-2,6-diaminoheptanedioate <-> L-Glutamate + N-Succinyl-2-L-amino-6-oxoheptanedioate | cytosol | 2.6.1.17 | k141_17_160 or k141_32_30 or k141_42_319 or k141_44_54 or k141_49_40 | -
Homoserine kinase | ATP + L-Homoserine -> ADP + H+ + O-Phospho-L-homoserine | cytosol | 2.7.1.39 | k141_15_30 | -
Threonine synthase | H2O + O-Phospho-L-homoserine -> Phosphate + L-Threonine | cytosol | 4.2.3.1 | k141_15_29 or k141_49_11 | -
Threonine aldolase | L-Threonine -> Acetaldehyde + Glycine | cytosol | 4.1.2.48, 4.1.2.5 | k141_49_58 | -
Phospho-L-threonine phosphatase (periplasmic) | H2O + L-Threonine O-3-phosphate -> Phosphate + L-Threonine | periplasm | 3.1.3 | k141_11_44 | -
Succinyl-diaminopimelate desuccinylase | H2O + N-Succinyl-LL-2,6-diaminoheptanedioate -> LL-2,6-Diaminoheptanedioate + Succinate | cytosol | 3.5.1.18 | k141_17_20 | -
Diaminopimelate epimerase | LL-2,6-Diaminoheptanedioate <-> Meso-2,6-Diaminoheptanedioate | cytosol | 5.1.1.7 | k141_37_23 | -
Diaminopimelate decarboxylase | Meso-2,6-Diaminoheptanedioate + H+ -> CO2 + L-Lysine | cytosol | 4.1.1.20 | k141_17_70 | -
L-allo-Threonine Aldolase | L-Allo-threonine -> Acetaldehyde + Glycine | cytosol | - | k141_49_58 | -

Genes: k141_44_341, k141_17_128, k141_44_330, k141_42_401, k141_17_70, k141_37_23, k141_17_177, k141_32_161, k141_15_30, k141_11_44, k141_17_20, k141_17_160, k141_32_30, k141_42_319, k141_44_54, k141_49_40, k141_44_328, k141_49_18, k141_49_58, k141_15_29, k141_49_11

Subsystem: Threonine and Lysine Metabolism